Cardiolipin Biosynthesis CL(a-13:0/i-13:0/a-17:0/a-15:0)[rac] (SMP0433581, PW448230)

Organism: Mus musculus
Category: Metabolite Pathway / Metabolic
Propagated by homology from PW386895

Description
Cardiolipin (CL) is an important component of the inner mitochondrial membrane where it constitutes about 20% of the total lipid composition. It is essential for the optimal function of numerous enzymes that are involved in mitochondrial energy metabolism (Wikipedia). Cardiolipin biosynthesis occurs mainly in the mitochondria, but there also exists an alternative synthesis route for CDP-diacylglycerol that takes place in the endoplasmic reticulum. This second route may supplement this pathway. All membrane-localized enzymes are coloured dark green in the image. First, dihydroxyacetone phosphate (or glycerone phosphate) from glycolysis is used by the cytosolic enzyme glycerol-3-phosphate dehydrogenase [NAD(+)] to synthesize sn-glycerol 3-phosphate. Second, the mitochondrial outer membrane enzyme glycerol-3-phosphate acyltransferase esterifies an acyl-group to the sn-1 position of sn-glycerol 3-phosphate to form 1-acyl-sn-glycerol 3-phosphate (lysophosphatidic acid or LPA). Third, the enzyme 1-acyl-sn-glycerol-3-phosphate acyltransferase converts LPA into phosphatidic acid (PA or 1,2-diacyl-sn-glycerol 3-phosphate) by esterifying an acyl-group to the sn-2 position of the glycerol backbone. PA is then transferred to the inner mitochondrial membrane to continue cardiolipin synthesis. Fourth, magnesium-dependent phosphatidate cytidylyltransferase catalyzes the conversion of PA into CDP-diacylglycerol. Fifth, CDP-diacylglycerol--glycerol-3-phosphate 3-phosphatidyltransferase synthesizes phosphatidylglycerophosphate (PGP). Sixth, phosphatidylglycerophosphatase and protein-tyrosine phosphatase dephosphorylates PGP to form phosphatidylglycerol (PG). Last, cardiolipin synthase catalyzes the synthesis of cardiolipin by transferring a phosphatidyl group from a second CDP-diacylglycerol to PG. It requires a divalent metal cation cofactor.

Proteins
Glycerol-3-phosphate dehydrogenase [NAD(+)], cytoplasmic (Gpd1, P13707); Glycerol-3-phosphate dehydrogenase [NAD(+)], cytoplasmic (Gpd1, Q5DTS5); 1-Acyl-sn-glycerol-3-phosphate acyltransferase epsilon (Agpat5, Q9D1E8); 1-acyl-sn-glycerol-3-phosphate acyltransferase epsilon (Agpat5, Q8CGN6); Phosphatidate cytidylyltransferase 2 (Cds2, Q99L43); Phosphatidate cytidylyltransferase 2 (Cds2, Q6NSU1); CDP-diacylglycerol--glycerol-3-phosphate 3-phosphatidyltransferase, mitochondrial (Pgs1, Q8BHF7); CDP-diacylglycerol--glycerol-3-phosphate 3-phosphatidyltransferase, mitochondrial (Pgs1, Q8R4R7); Phosphatidylglycerophosphatase and protein-tyrosine phosphatase 1 (Ptpmt1, Q66GT5); Phosphatidylglycerophosphatase and protein-tyrosine phosphatase 1 (Ptpmt1, Q9D622); Glycerol-3-phosphate acyltransferase; Cardiolipin synthase

Genes in the diagram
Gpam, Crls1

Metabolites
Anteisotridecanoyl-CoA; CDP-DG(a-13:0/i-13:0); CDP-DG(a-17:0/a-15:0); Coenzyme A; Cytidine monophosphate; Cytidine triphosphate; Dihydroxyacetone phosphate; Glycerol 3-phosphate; Hydrogen Ion; Isotridecanoyl-CoA; LysoPA(a-13:0/0:0); NAD; NADH; PA(a-13:0/i-13:0); PG(16:0/16:0); PGP(a-13:0/i-13:0); Phosphate; Pyrophosphate; Water

Reactions among these elements
1. Dihydroxyacetone phosphate + NADH => Glycerol 3-phosphate + NAD; catalyst: Glycerol-3-phosphate dehydrogenase [NAD(+)], cytoplasmic (Gpd1)
2. Anteisotridecanoyl-CoA + Glycerol 3-phosphate => Coenzyme A + LysoPA(a-13:0/0:0); catalyst: Glycerol-3-phosphate acyltransferase
3. LysoPA(a-13:0/0:0) + Isotridecanoyl-CoA => PA(a-13:0/i-13:0) + Coenzyme A; catalyst: 1-Acyl-sn-glycerol-3-phosphate acyltransferase epsilon
4. Cytidine triphosphate + PA(a-13:0/i-13:0) => Pyrophosphate + CDP-DG(a-13:0/i-13:0); catalyst: Phosphatidate cytidylyltransferase 2
5. CDP-DG(a-13:0/i-13:0) + Glycerol 3-phosphate => PGP(a-13:0/i-13:0) + Cytidine monophosphate; catalyst: CDP-diacylglycerol--glycerol-3-phosphate 3-phosphatidyltransferase, mitochondrial

References
PMID 3027100, PMID 3755721, PMID 3015943, PMID 1721057, PMID 16682971, PMID 16141072